Pathway: Pentose and glucuronate interconversions - Clostridium botulinum Ba4
KEGG pathway cbi00040
Organism: Clostridium botulinum Ba4 (Prokaryotes > Bacteria > Clostridia > Clostridium)
Projected from a reference pathway through KEGG orthologs, so not all of it need apply to this organism.
Class: Metabolism > Carbohydrate metabolism

Reactions:
  Xylitol <=> D-Xylulose. Xylitol + NAD+ <=> D-Xylulose + NADH + H+ (R01896, EC 1.1.1.14). Catalysed by L-iditol 2-dehydrogenase: CLJ_B3725, CLJ_B2345.
  D-Glucose 1-phosphate => UDP-glucose. UTP + D-Glucose 1-phosphate <=> Diphosphate + UDP-glucose (R00289, EC 2.7.7.9). Catalysed by UTP--glucose-1-phosphate uridylyltransferase: galU (CLJ_B3379).
  D-Ribulose 5-phosphate <=> D-Xylulose 5-phosphate (R01529, EC 5.1.3.1). Catalysed by ribulose-phosphate 3-epimerase: rpe (CLJ_B2732).
  D-Ribulose 1-phosphate <=> Glycerone phosphate + Glycolaldehyde (R12696, EC 4.1.2.17). Catalysed by L-fuculose-phosphate aldolase: araD (CLJ_B1316).
